Biosynthesis of various plant secondary metabolites - Alkalihalobacillus sp. AL-G
KEGG pathway alkg00999
Organism: Alkalihalobacillus sp. AL-G (Prokaryotes > Bacteria > Bacilli > Alkalihalobacillus)
Derived from the reference map by orthology, which does not show that the pathway is active here.
Only part of this genome's gene assignments is listed here.
Class: Metabolism > Biosynthesis of other secondary metabolites

[Reactions]
- L-Methionine => S-Adenosyl-L-methionine. Orthophosphate + Diphosphate + S-Adenosyl-L-methionine <=> ATP + L-Methionine + H2O (R00177, EC 2.5.1.6). Catalysed by S-adenosylmethionine synthetase: metK (MOJ78_15735).
- 3-Dehydroshikimate => 3,5-Dehydroshikimate. 3-Dehydroshikimate + NADP+ <=> 3,5-Dehydroshikimate + NADPH + H+ (R12885, EC 1.1.1.25). Catalysed by shikimate dehydrogenase: aroE (MOJ78_14115).
